1134687.230 (emmamglass/ProbioticsAndWomensHealth): Glycine, serine and threonine metabolism
Organism: Klebsiella michiganensis
40 reactions and 60 genes.
The model file names no subsystems; reactions are grouped by the subsystem or pathway that their identifiers have in BiGG, VMH, KEGG or MetaCyc, so a group may be only a fragment of its pathway.
Identifiers like kox:KOX_00275 are KEGG genes, often of other species, which seem to stand in for this genome's matching genes.

- NADP + Glycerate <-> Hydroxypyruvate + NADPH + H+ in the cytosol. D-Glycerate Dehydrogenase (EC 1.1.1.79, 1.1.1.81), encoded by kox:KOX_00275 or kom:HR38_04040 or koe:A225_2272.
- NAD + Glycerate <-> NADH + H+ + Hydroxypyruvate in the cytosol. D-Glycerate Dehydrogenase (EC 1.1.1.26, 1.1.1.29, 1.1.1.81), encoded by kox:KOX_00275 or kom:HR38_04040 or koe:A225_2272.
- Glyoxalate + L-Serine <-> Glycine + Hydroxypyruvate in the cytosol. Serine--Glyoxylate Aminotransferase (EC 2.6.1.45), encoded by tfr:BR63_07000.
- L-Allothreonine <-> Glycine + Acetaldehyde in the cytosol. Rxn0-5234.M.Chlamyexp.L-Allo-Threonine (EC 4.1.2.48, 4.1.2.49, 4.1.2.5), encoded by koc:AB185_26665.
- L-Threonine <-> Glycine + Acetaldehyde in the cytosol. Threonine Aldolase (EC 4.1.2.5), encoded by koc:AB185_26665.
- L-Serine + Tetrahydrofolate <-> H2O + Glycine + 5-10-Methylenetetrahydrofolate in the cytosol. 5,10-Methylenetetrahydrofolate:glycine hydroxymethyltransferase (EC 2.1.2.1), encoded by kox:KOX_27430 or aji:C0Z10_10315.
- Lipoylprotein + Glycine + H+ <-> CO2 + S-Aminomethyldihydrolipoylprotein in the cytosol. Glycine-Cleavage Complex (Lipoylprotein), Mitochondrial (EC 1.4.4.2), encoded by kox:KOX_02480.
- Tetrahydrofolate + S-Aminomethyldihydrolipoylprotein <-> 5-10-Methylenetetrahydrofolate + Dihydrolipolprotein + NH3 in the cytosol. S-Aminomethyldihydrolipoylprotein:(6S)-Tetrahydrofolate Aminomethyltransferase (Ammonia-Forming) (EC 2.1.2.10), encoded by let:O77CONTIG1_04437 or koc:AB185_11635 or mym:A176_000558 or paby:Ga0080574_TMP1124.
- NAD + Dihydrolipolprotein <-> NADH + H+ + Lipoylprotein in the cytosol. dihydrolipoylprotein:NAD+ oxidoreductase (EC 1.8.1.4), encoded by kox:KOX_11055.
- Acetyl-CoA + Glycine <-> CoA + L-2-Amino-acetoacetate in the cytosol. Acetyl-Coa:Glycine C-Acetyltransferase (EC 2.3.1.29), encoded by kox:KOX_05855.
- NAD + L-Threonine <-> L-2-Amino-acetoacetate + NADH + H+ in the cytosol. L-Threonine:NAD+ oxidoreductase (EC 1.1.1.103), encoded by kox:KOX_05850.
- L-Glutamate + Glyoxalate <-> 2-Oxoglutarate + Glycine in the cytosol. Glycine Transaminase (EC 2.6.1.4, 2.6.1.44), encoded by tfr:BR63_07000.
- O2 + 2-Oxoglutarate + Ectoine -> 5-Hydroxyectoine + CO2 + Succinate in the cytosol. rxn07840 (EC 1.14.11.-, 1.14.11.55), encoded by lep:Lepto7376_3943 or panr:A7J50_3931.
- 2-Oxoglutarate + phosphoserine <-> L-Glutamate + 3-Phosphonooxypyruvate in the cytosol. 3Php Transaminase (EC 2.6.1.52), encoded by kox:KOX_15995.
- L-Glutamate + L-Aspartate4-semialdehyde <-> 2-Oxoglutarate + L-2,4-Diaminobutyrate in the cytosol. L-2,4-diaminobutyrate:2-oxoglutarate 4-aminotransferase (EC 2.6.1.-, 2.6.1.76), encoded by anc:GBB76_07940 or kox:KOX_20320.
- H2O + (2S)-2-acetamido-4-aminobutanoate <-> L-2,4-Diaminobutyrate + Acetate in the cytosol. N2-acetyl-L-2,4-diaminobutanoate amidohydrolase (EC 3.5.1.-, 3.5.1.125), encoded by daa:AKL17_0185.
- H+ + L-2,4-Diaminobutyrate -> 1,3-Propanediamine + CO2 in the cytosol. L-2,4-diaminobutanoate carboxy-lyase (EC 4.1.1.86), encoded by koe:A225_2930.
- NAD + 3-Phosphoglycerate <-> 3-Phosphonooxypyruvate + NADH + H+ in the cytosol. Phosphoglycerate Dehydrogenase (EC 1.1.1.95), encoded by kox:KOX_02525 or kox:KOX_14075 or koc:AB185_20920 or kok:KONIH1_27675.
- Pyruvate + L-Serine <-> L-Alanine + Hydroxypyruvate in the cytosol. Serine--Pyruvate Aminotransferase (EC 2.6.1.51), encoded by tfr:BR63_07000.
- Ectoine + H2O <-> (2S)-2-acetamido-4-aminobutanoate in the cytosol. R09800 (EC 3.5.4.44), encoded by hel:HELO_3665 or orm:HTY61_13210 or hli:HLI_13335.
- L-Homoserine + NAD <-> L-Aspartate4-semialdehyde + NADH + H+ in the cytosol. Homoserine Dehydrogenase (EC 1.1.1.3), encoded by kox:KOX_10410 or kox:KOX_07315.
- NADP + L-Homoserine <-> NADPH + H+ + L-Aspartate4-semialdehyde in the cytosol. Homoserine Dehydrogenase (EC 1.1.1.3), encoded by kox:KOX_10410 or kox:KOX_07315.
- NADPH + H+ + 4-Phospho-L-aspartate <-> NADP + Phosphate + L-Aspartate4-semialdehyde in the cytosol. Aspartate-Semialdehyde Dehydrogenase (EC 1.2.1.11), encoded by koe:A225_2724 or kox:KOX_04740 or kci:CKCE_0405 or aem:CK911_05020.
- L-Aspartate + ATP <-> 4-Phospho-L-aspartate + ADP in the cytosol. Aspartate Kinase (EC 2.7.2.4), encoded by kox:KOX_10410 or kox:KOX_08160 or kox:KOX_07315.
- D-Serine -> NH3 + Pyruvate in the cytosol. D-Serine Ammonia-Lyase (EC 4.3.1.18), encoded by kox:KOX_06460 or kom:HR38_08795.
- Betaine aldehyde + H2O + NAD <-> BET + NADH + 2 H+ in the cytosol. Betaine-Aldehyde Dehydrogenase (EC 1.2.1.8), encoded by snj:A7E77_00810 or kox:KOX_13815.
- H2O + NADP + Betaine aldehyde <-> NADPH + 2 H+ + BET in the cytosol. P-Cumic Alcohol:Nadp+ Oxidoreductase (EC 1.2.1.8), encoded by snj:A7E77_00810 or kox:KOX_13815.
- H2O + Cystathionine -> NH3 + L-Cysteine + 2-Oxobutyrate in the cytosol. Cystathionine gamma-lyase (EC 4.4.1.1), encoded by koc:AB185_10990 or koc:AB185_19465.
- L-Serine + H+ + H2S <-> H2O + L-Cysteine in the cytosol. L-Serine Hydro-Lyase (Adding Hydrogen Sulfide, L-Cysteine-Forming) (EC 4.2.1.22), encoded by kll:BJF97_25020.
- phosphoserine + H2O -> Phosphate + L-Serine in the cytosol. L-O-Phosphoserine phosphohydrolase (EC 3.1.3.3), encoded by obj:EIO64_02585 or kox:KOX_10335.
- L-Serine + CDP-diacylglycerol <-> ps_BS + CMP + H+ in the cytosol. Cdp-Diacylglycerol:L-Serine 3-Phosphatidyltransferase (EC 2.7.8.8), encoded by kox:KOX_27630.
- L-Serine -> NH3 + Pyruvate in the cytosol. L-Serine Ammonia-Lyase (EC 4.2.1.13, 4.3.1.17, 4.3.1.19), encoded by kox:KOX_20590 or koc:AB185_12730 or koc:AB185_06310 or kox:KOX_23635.
- L-Serine + Indoleglycerol phosphate <-> H2O + L-Tryptophan + Glyceraldehyde3-phosphate in the cytosol. Tryptophan Synthase (EC 4.2.1.20), encoded by koc:AB185_23865 or koc:AB185_23870.
- L-Serine + Homocysteine <-> H2O + (2R)-2-azaniumyl-4-{[(2R)-2-azaniumyl-2-carboxylatoethyl]sulfanyl}butanoate in the cytosol. CYSTATHIONINE-BETA-SYNTHASE-RXN (EC 4.2.1.22), encoded by kll:BJF97_25020.
- ATP + L-Homoserine -> ADP + H+ + O-Phospho-L-homoserine in the cytosol. ATP:L-homoserine O-phosphotransferase (EC 2.7.1.39), encoded by koc:AB185_32040 or hag:BB497_06380.
- O-Phospho-L-homoserine + H2O -> Phosphate + L-Threonine in the cytosol. O-Phospho-L-homoserine phospho-lyase (adding water) (EC 4.2.3.1, 4.2.99.2), encoded by chyo:CHH_0674 or kox:KOX_10420.
- L-Threonine -> NH3 + 2-Oxobutyrate in the cytosol. L-serine dehydratase (EC 4.3.1.19), encoded by koc:AB185_06310.
- Creatine + H2O -> Sarcosine + Urea in the cytosol. Creatine amidinohydrolase (EC 3.5.3.3), encoded by dva:DAD186_08130.
- H2O + O2 + Sarcosine -> H2O2 + Glycine + Formaldehyde in the cytosol. SARCOX-RXN (EC 1.5.3.1), encoded by lpav:PLANPX_2201.
- Aminoacetone + H2O + O2 -> NH3 + H2O2 + 2-Oxopropanal in the cytosol. Aminoacetone:Oxygen Oxidoreductase(Deaminating) (EC 1.4.3.21, 1.4.3.4), encoded by koc:AB185_21610 or puv:PUV_21080.

Genes: kox:KOX_00275, kom:HR38_04040, koe:A225_2272, hel:HELO_3665, orm:HTY61_13210, hli:HLI_13335, kox:KOX_10410, kox:KOX_07315, kox:KOX_08160, kox:KOX_27630, let:O77CONTIG1_04437, koc:AB185_11635, mym:A176_000558, paby:Ga0080574_TMP1124, kox:KOX_20590, koc:AB185_12730, koc:AB185_06310, kox:KOX_23635, koc:AB185_26665, chyo:CHH_0674, kox:KOX_10420, koc:AB185_23865, koc:AB185_23870, daa:AKL17_0185, kox:KOX_05850, koe:A225_2724, kox:KOX_04740, kci:CKCE_0405, aem:CK911_05020, kox:KOX_06460, kom:HR38_08795, snj:A7E77_00810, kox:KOX_13815, koc:AB185_10990, koc:AB185_19465, obj:EIO64_02585, kox:KOX_10335, kox:KOX_27430, aji:C0Z10_10315, koc:AB185_32040, hag:BB497_06380, koe:A225_2930, dva:DAD186_08130, kox:KOX_02525, kox:KOX_14075, koc:AB185_20920, kok:KONIH1_27675, kll:BJF97_25020, kox:KOX_02480, kox:KOX_05855, koc:AB185_21610, puv:PUV_21080, lep:Lepto7376_3943, panr:A7J50_3931, kox:KOX_15995, tfr:BR63_07000, kox:KOX_11055, anc:GBB76_07940, kox:KOX_20320, lpav:PLANPX_2201